AGORA2 Salmonella enterica subsp enterica serovar Newport str CVM 22513: Miscellaneous
Organism: Salmonella enterica subsp enterica serovar Newport str CVM 22513
16 reactions and 23 genes.

1. ADP:alpha-D-aldose-1-phosphate adenylyltransferase
   ADP + beta-L-Aldose 1-phosphate <-> ADP-aldose + phosphate  (cytosol)
   Genes: WP_001092268.1

2. Amide hydrolase
   Amide + H2O <-> R total + Ammonium  (cytosol)
   Genes: WP_000800208.1 or SEEN513_RS19535

3. cyclic 2,3-diphosphoglycerate synthase
   2,3-bisphosphonato-D-glycerate(5-) + ATP + H+ <-> ADP + Cyclic 2,3-bisphospho-D-glycerate + phosphate  (cytosol)
   Genes: WP_001219244.1 or SEEN513_RS01330

4. D-Glyceraldehyde 3-phosphate phosphatase
   L-arginine + Glyceraldehyde 3-phosphate <-> H+ + L-N2-(2-Carboxyethyl)arginine + phosphate  (cytosol)
   Genes: WP_000357288.1 or SEEN513_RS23885

5. Carboxylic Acid Dissociation, EC 4.2.1.1
   CO2 + H2O <-> H+ + Bicarbonate  (cytosol)
   Genes: SEEN513_RS16090 or WP_000651591.1

6. Peptidylproline Cis-Trans-Isomerase, EC 5.2.1.8
   Peptidylproline-(Omega=0) <-> Peptidylproline-(Omega=180)  (cytosol)
   Genes: WP_000861341.1 or WP_000969434.1

7. Aminoacyl-tRNA Aminoacylhydrolase, EC 3.1.1.29
   N-Substituted-Aminoacyl-tRNA + H2O -> N-Substituted-Amino-Acid + tRNA  (cytosol)
   Genes: SEEN513_RS20565

8. S-Adenosyl-L-Methionine:2- (3-Carboxy-3-Aminopropyl)-L-Histidine Methyltransferase, EC 2.1.1.98
   Peptide-2-[3-Carboxy-3-(Methylammonio)Propyl]-L-Histidine + S-Adenosyl-L-homocysteine + H+ <-> Peptide-2-(3-Carboxy-3-Aminopropyl)-L-Histidine + S-Adenosyl-L-methionine  (cytosol)
   Genes: WP_000068733.1

9. 2-Oxo-acid carboxy-lyase
   2-Oxocarboxylate + H+ <-> Aldehyde + CO2  (cytosol)
   Genes: SEEN513_RS03885

10. primary_alcohol:NAD+ oxidoreductase
   Primary alcohol + NAD+ <-> Aldehyde + H+ + NADH  (cytosol)
   Genes: SEEN513_RS17625 or SEEN513_RS07470 or SEEN513_RS08480 or WP_000864924.1

11. alcohol:NAD+ oxidoreductase
   2-Hydroxymethylnaphthalene + NAD+ <-> 2-Naphthaldehyde + H+ + NADH  (cytosol)
   Genes: WP_000864924.1 or SEEN513_RS17625 or SEEN513_RS08480 or SEEN513_RS07470

12. alcohol:NAD+ oxidoreductase
   1-Hydroxymethylnaphthalene + NAD+ <-> 1-Naphthaldehyde + H+ + NADH  (cytosol)
   Genes: SEEN513_RS08480 or SEEN513_RS07470 or SEEN513_RS17625 or WP_000864924.1

13. NAD+:peptide-diphthamide N-(ADP-D-ribosyl)transferase
   NAD+ + Peptide diphthamide <-> H+ + Nicotinamide + Peptide N-(ADP-D-ribosyl)diphthamide  (cytosol)
   Genes: SEEN513_RS17195 or WP_000477838.1

14. [Acetyl-CoA carboxylase] phosphate phosphohydrolase
   [Acetyl-CoA carboxylase] phosphate + H2O <-> [Acetyl-CoA carboxylase] + H+ + phosphate  (cytosol)
   Genes: WP_000482224.1

15. Peroxidase (Multiple Substrates), EC 1.11.1.21, 1.11.1.6, 1.11.1.7
   Hydrogen peroxide + methanol -> formaldehyde + 2 H2O  (cytosol)
   Genes: (SEEN513_RS19605 or SEEN513_RS09785) or SEEN513_RS19605

16. Secondary_alcohol:NAD+ oxidoreductase
   Secondary alcohol + NAD+ <-> H+ + Ketone + NADH  (cytosol)
   Genes: WP_000864924.1 or SEEN513_RS07470 or SEEN513_RS08480 or SEEN513_RS17625

Genes: WP_001092268.1, WP_000800208.1, SEEN513_RS19535, WP_001219244.1, SEEN513_RS01330, WP_000357288.1, SEEN513_RS23885, SEEN513_RS16090, WP_000651591.1, WP_000861341.1, WP_000969434.1, SEEN513_RS20565, WP_000068733.1, SEEN513_RS03885, WP_000864924.1, SEEN513_RS17625, SEEN513_RS08480, SEEN513_RS07470, SEEN513_RS17195, WP_000477838.1, WP_000482224.1, SEEN513_RS19605, SEEN513_RS09785